SRR9219910.asm1 (Gibbons-Lab/2021_microbiome_course_data): Cofactor and Prosthetic Group Biosynthesis
Organism: an organism or community that the file does not name
160 reactions and 180 genes.
The model file names no subsystems; reactions are grouped by the subsystem or pathway that their identifiers have in BiGG, VMH, KEGG or MetaCyc, so a group may be only a fragment of its pathway.

reaction | equation | compartment | EC | gene rule | PMID
P-aminobenzoyl-glutamate hydrolase | 4-aminobenzoyl-glutamate + H2O <-> 4-Aminobenzoate + L-Glutamate | cytosol | - | k141_206_13 and k141_206_14 | -
Dihydropteroate synthase | 4-Aminobenzoate + 6-hydroxymethyl-dihydropterin pyrophosphate -> Dihydropteroate + Diphosphate | cytosol | 2.5.1.15 | k141_52_41 | -
Dihydrofolate synthase | ATP + Dihydropteroate + L-Glutamate -> ADP + 7,8-Dihydrofolate + H+ + Phosphate | cytosol | 6.3.2.12, 6.3.2.17 | k141_42_46 | -
Dihydrofolate reductase | 7,8-Dihydrofolate + H+ + NADPH <-> NADP+ + 5,6,7,8-Tetrahydrofolate | cytosol | 1.5.1.3 | k141_229_47 or k141_30_9 or k141_32_88 or k141_34_3 or k141_52_41 | -
Gamma-glutamylcysteine synthetase | ATP + L-Cysteine + L-Glutamate -> ADP + Gamma-L-Glutamyl-L-cysteine + H+ + Phosphate | cytosol | 6.3.2.2 | k141_39_58 | -
Glutathione synthetase | ATP + Gamma-L-Glutamyl-L-cysteine + Glycine -> ADP + Reduced glutathione + H+ + Phosphate | cytosol | 6.3.2.3 | k141_148_96 | -
Formaldehyde glutathione ligase (spontaneous) | Formaldehyde + Reduced glutathione <-> Hydroxymethylglutathione | cytosol | 4.4.1.22 | none (spontaneous) | -
Formaldehyde dehydrogenase | Hydroxymethylglutathione + NAD+ <-> S-Formylglutathione + H+ + NADH | cytosol | 1.1.1.284 | k141_98_13 | -
S-Formylglutathione hydralase | S-Formylglutathione + H2O -> Formate + Reduced glutathione + H+ | cytosol | 3.1.2.12 | k141_110_120 or k141_98_14 | -
Glutathione oxidoreductase | Oxidized glutathione + H+ + NADPH <-> 2 Reduced glutathione + NADP+ | cytosol | 1.8.1.7 | k141_149_6 or k141_218_17 or k141_84_19 or (k141_43_13 and k141_84_19) | -
Glutamyl-tRNA synthetase | ATP + L-Glutamate + TRNA (Glu) -> AMP + L-Glutamyl-tRNA(Glu) + Diphosphate | cytosol | 6.1.1.17, 6.1.1.24 | k141_160_90 or k141_93_4 | -
Glutamyl-tRNA reductase | L-Glutamyl-tRNA(Glu) + H+ + NADPH -> L-Glutamate 1-semialdehyde + NADP+ + TRNA (Glu) | cytosol | 1.2.1.70 | k141_188_21 | -
Glutamate-1-semialdehyde aminotransferase | L-Glutamate 1-semialdehyde <-> 5-Amino-4-oxopentanoate | cytosol | 5.4.3.8 | k141_193_48 | -
Porphobilinogen synthase | 2 5-Amino-4-oxopentanoate -> 2 H2O + H+ + Porphobilinogen | cytosol | 4.2.1.24 | k141_98_3 | -
Hydroxymethylbilane synthase | H2O + 4 Porphobilinogen -> Hydroxymethylbilane + 4 Ammonium | cytosol | 2.5.1.61, 4.3.1.8 | k141_161_37 | -
Uroporphyrinogen-III synthase | Hydroxymethylbilane -> H2O + Uroporphyrinogen III | cytosol | 4.2.1.75 | k141_161_36 or k141_36_31 | -
Uroporphyrinogen methyltransferase | 2 S-Adenosyl-L-methionine + Uroporphyrinogen III -> 2 S-Adenosyl-L-homocysteine + Dihydrosirohydrochlorin + H+ | cytosol | 2.1.1.107 | k141_161_35 or k141_36_31 | -
Sirohydrochlorin dehydrogenase (NAD) | Dihydrosirohydrochlorin + NAD+ -> H+ + NADH + Sirohydrochlorin | cytosol | 1.3.1.76 | k141_36_31 | -
Sirohydrochlorin ferrochelatase | Fe2+ + Sirohydrochlorin -> 3 H+ + Siroheme | cytosol | 4.99.1.4 | k141_36_31 | -
Uroporphyrinogen decarboxylase (uroporphyrinogen III) | 4 H+ + Uroporphyrinogen III -> 4 CO2 + Coproporphyrinogen III | cytosol | 4.1.1.37 | k141_191_11 | -
Coproporphyrinogen oxidase (O2 required) | Coproporphyrinogen III + 2 H+ + O2 -> 2 CO2 + 2 H2O + Protoporphyrinogen IX | cytosol | 1.3.3.3 | k141_148_104 or k141_30_19 or (k141_148_104 and k141_149_104) | -
Protoporphyrinogen oxidase (aerobic) | 1.5 O2 + Protoporphyrinogen IX -> 3 H2O + Protoporphyrin | cytosol | 1.3.3.4 | k141_147_34 or k141_188_19 | -
Ferrochelatase | Fe2+ + Protoporphyrin -> 2 H+ + Protoheme | cytosol | 4.99.1.1 | k141_30_14 or k141_41_100 or k141_70_84 | -
Heme O synthase | Farnesyl diphosphate + H2O + Protoheme -> Heme O C49H56FeN4O5 + Diphosphate | cytosol | 2.5.1.- | k141_41_54 | -
Protoporphyrinogen oxidase (anaerobic) | 3 Fumarate + Protoporphyrinogen IX -> Protoporphyrin + 3 Succinate | cytosol | 1.3.3.4 | k141_147_34 | -
Oxygen Independent coproporphyrinogen-III oxidase | 2 S-Adenosyl-L-methionine + Coproporphyrinogen III -> 2 CO2 + 2 5'-Deoxyadenosine + 2 L-Methionine + Protoporphyrinogen IX | cytosol | 1.3.98.3, 1.3.99.22 | k141_148_104 or k141_149_104 | -
5'-deoxyadenosine nuclosidase | 5'-Deoxyadenosine + H2O -> 5'-deoxyribose + Adenine | cytosol | - | k141_193_43 | -
O-Phospho-4-hydroxy-L-threonine:2-oxoglutarate aminotransferase | L-Glutamate + 2-Oxo-3-hydroxy-4-phosphobutanoate <-> 2-Oxoglutarate + O-Phospho-4-hydroxy-L-threonine | cytosol | 2.6.1.52 | k141_55_69 | -
2-oxoglutarate decarboxylase | 2-Oxoglutarate + H+ + Thiamine diphosphate -> CO2 + Succinate semialdehyde-thiamin diphosphate anion | cytosol | 4.1.1.71 | k141_110_8 | -
2-succinyl-6-hydroxy-2,4-cyclohexadiene 1-carboxylate synthase | Isochorismate + Succinate semialdehyde-thiamin diphosphate anion -> 2-Succinyl-6-hydroxy-2,4-cyclohexadiene-1-carboxylate + Pyruvate + Thiamine diphosphate | cytosol | - | k141_110_8 | -
O-succinylbenzoate-CoA synthase | 2-Succinyl-6-hydroxy-2,4-cyclohexadiene-1-carboxylate -> H2O + O-Succinylbenzoate | cytosol | 4.2.1.113 | k141_110_11 | -
O-succinylbenzoate-CoA ligase | ATP + CoA + O-Succinylbenzoate -> AMP + Diphosphate + O-Succinylbenzoyl-CoA | cytosol | 6.2.1.26 | k141_110_12 or k141_32_99 | -
1,4-dihydroxy-2-napthoyl-CoA synthase | H+ + O-Succinylbenzoyl-CoA -> 1,4-dihydroxy-2-napthoyl-CoA + H2O | cytosol | - | k141_110_10 | -
1,4-dihydroxy-2-napthoyl-CoA thioesterase | 1,4-dihydroxy-2-napthoyl-CoA + H2O -> CoA + 1,4-Dihydroxy-2-naphthoate + H+ | cytosol | - | k141_107_15 or k141_125_35 | -
1,4-dihydroxy-2-naphthoate octaprenyltransferase | 1,4-Dihydroxy-2-naphthoate + All-trans-Octaprenyl diphosphate -> 2-Demethylmenaquinone 8 + CO2 + H+ + Diphosphate | cytosol | - | k141_195_33 | -
S-adenosylmethione:2-demethylmenaquinone methyltransferase | 2-Demethylmenaquinone 8 + S-Adenosyl-L-methionine -> S-Adenosyl-L-homocysteine + H+ + Menaquinone 8 | cytosol | - | k141_147_19 | -
L-aspartate oxidase | L-Aspartate + Menaquinone 8 -> H+ + Iminoaspartate + Menaquinol 8 | cytosol | - | k141_101_95 | -
Quinolinate synthase | Dihydroxyacetone phosphate + Iminoaspartate -> 2 H2O + Phosphate + Quinolinate | cytosol | 2.5.1.72 | k141_47_1 | -
Nicotinate-nucleotide diphosphorylase (carboxylating) | 2 H+ + 5-Phospho-alpha-D-ribose 1-diphosphate + Quinolinate -> CO2 + Nicotinate D-ribonucleotide + Diphosphate | cytosol | 2.4.2.19 | k141_32_31 | -
1,4-dihydroxy-2-naphthoate octaprenyltransferase | 1,4-Dihydroxy-2-naphthoate + H+ + All-trans-Octaprenyl diphosphate -> 2-Demethylmenaquinol 8 + CO2 + Diphosphate | cytosol | 2.5.1.74 | k141_149_38 or k141_42_42 | -
S-adenosylmethione:2-demthylmenaquinole methyltransferase (menaquinone 8) | 2-Demethylmenaquinol 8 + S-Adenosyl-L-methionine -> S-Adenosyl-L-homocysteine + H+ + Menaquinol 8 | cytosol | 2.1.1.163 | k141_147_19 | -
Naphthoate synthase | O-Succinylbenzoyl-CoA -> CoA + 1,4-Dihydroxy-2-naphthoate | cytosol | 4.1.3.36 | k141_110_10 or k141_186_5 | -
1-deoxy-D-xylulose 5-phosphate synthase | Glyceraldehyde 3-phosphate + H+ + Pyruvate -> CO2 + 1-deoxy-D-xylulose 5-phosphate | cytosol | 2.2.1.7 | k141_41_46 | -
1-deoxy-D-xylulose reductoisomerase | 1-deoxy-D-xylulose 5-phosphate + H+ + NADPH -> 2-C-methyl-D-erythritol 4-phosphate + NADP+ | cytosol | 1.1.1.267 | k141_193_30 | -
2-C-methyl-D-erythritol 4-phosphate cytidylyltransferase | 2-C-methyl-D-erythritol 4-phosphate + CTP + H+ -> 4-(cytidine 5'-diphospho)-2-C-methyl-D-erythritol + Diphosphate | cytosol | 2.7.7.60 | k141_39_113 or k141_39_114 | -
4-(cytidine 5'-diphospho)-2-C-methyl-D-erythritol kinase | 4-(cytidine 5'-diphospho)-2-C-methyl-D-erythritol + ATP -> 2-phospho-4-(cytidine 5'-diphospho)-2-C-methyl-D-erythritol + ADP + H+ | cytosol | 2.7.1.148 | k141_188_23 | -
2-C-methyl-D-erythritol 2,4-cyclodiphosphate synthase | 2-phospho-4-(cytidine 5'-diphospho)-2-C-methyl-D-erythritol -> 2-C-methyl-D-erythritol 2,4-cyclodiphosphate + CMP | cytosol | 4.6.1.12 | k141_39_113 | -
2C-methyl-D-erythritol 2,4 cyclodiphosphate dehydratase | 2-C-methyl-D-erythritol 2,4-cyclodiphosphate + NADH -> 1-hydroxy-2-methyl-2-(E)-butenyl 4-diphosphate + H2O + NAD+ | cytosol | - | k141_101_35 | -
1-hydroxy-2-methyl-2-(E)-butenyl 4-diphosphate reductase (dmpp) | 1-hydroxy-2-methyl-2-(E)-butenyl 4-diphosphate + H+ + NADH -> Dimethylallyl diphosphate + H2O + NAD+ | cytosol | 1.17.1.2 | k141_24_3 or k141_32_108 | -
Dimethylallyltranstransferase | Dimethylallyl diphosphate + Isopentenyl diphosphate -> Geranyl diphosphate + Diphosphate | cytosol | 2.5.1.1 | k141_41_47 or k141_52_31 | -
Geranyltranstransferase | Geranyl diphosphate + Isopentenyl diphosphate -> Farnesyl diphosphate + Diphosphate | cytosol | 2.5.1.10 | k141_193_29 or k141_41_47 or k141_52_31 | -
Octaprenyl pyrophosphate synthase | Farnesyl diphosphate + 5 Isopentenyl diphosphate -> All-trans-Octaprenyl diphosphate + 5 Diphosphate | cytosol | 2.5.1.90 | k141_52_31 | -
Hydroxybenzoate octaprenyltransferase | 4-Hydroxybenzoate + All-trans-Octaprenyl diphosphate -> 3-Octaprenyl-4-hydroxybenzoate + Diphosphate | cytosol | 2.5.1.39 | k141_195_33 | -
Octaprenyl-hydroxybenzoate decarboxylase | 3-Octaprenyl-4-hydroxybenzoate + H+ -> 2-Octaprenylphenol + CO2 | cytosol | 4.1.1.98 | k141_147_27 or k141_42_42 or (k141_147_27 and k141_42_42) | -
2-Octaprenylphenol hydroxylase | 2-Octaprenylphenol + 0.5 O2 -> 2-Octaprenyl-6-hydroxyphenol | cytosol | - | k141_147_21 | -
2-Octaprenylphenol hydroxylase (NADPH) | 2-Octaprenylphenol + H+ + NADPH + O2 -> 2-Octaprenyl-6-hydroxyphenol + H2O + NADP+ | cytosol | - | k141_148_43 | -
Undecaprenyl diphosphate synthase | Farnesyl diphosphate + 8 Isopentenyl diphosphate + H+ -> 8 Diphosphate + Undecaprenyl diphosphate | cytosol | 2.5.1.31 | k141_193_29 or (k141_193_29 and k141_52_31) | -
Isopentenyl-diphosphate D-isomerase | Isopentenyl diphosphate <-> Dimethylallyl diphosphate | cytosol | 5.3.3.2 | k141_148_26 or k141_218_12 | -
1-hydroxy-2-methyl-2-(E)-butenyl 4-diphosphate reductase (ipdp) | 1-hydroxy-2-methyl-2-(E)-butenyl 4-diphosphate + H+ + NADH -> H2O + Isopentenyl diphosphate + NAD+ | cytosol | 1.17.1.2 | k141_24_3 or k141_32_108 | -
Pyridoxine 5'-phosphate synthase | 1-deoxy-D-xylulose 5-phosphate + NAD+ + O-Phospho-4-hydroxy-L-threonine -> CO2 + 2 H2O + H+ + NADH + Pyridoxine 5'-phosphate + Phosphate | cytosol | - | k141_32_84 or (k141_101_85 and k141_32_84) | -
Pyridoxine 5'-phosphate oxidase | O2 + Pyridoxine 5'-phosphate -> Hydrogen peroxide + Pyridoxal 5'-phosphate | cytosol | 1.4.3.5 | k141_43_28 | -
D-alanine transaminase | D-Alanine + Pyridoxal 5'-phosphate -> Pyridoxamine 5'-phosphate + Pyruvate | cytosol | - | k141_101_72 or k141_55_33 or (k141_101_72 and k141_55_33) | -
Pyridoxamine 5'-phosphate oxidase | H2O + O2 + Pyridoxamine 5'-phosphate -> Hydrogen peroxide + Ammonium + Pyridoxal 5'-phosphate | cytosol | 1.4.3.5 | k141_43_28 | -
Alanine transaminase | L-Alanine + Pyridoxal 5'-phosphate -> Pyridoxamine 5'-phosphate + Pyruvate | cytosol | - | k141_101_72 or k141_55_33 or (k141_101_72 and k141_55_33) | -
Pyridoxal 5-phosphate phosphatase | H2O + Pyridoxal 5'-phosphate -> Phosphate + Pyridoxal | cytosol | 3.1.3.74 | k141_147_12 or k141_160_84 or k141_41_72 or k141_47_17 | -
Pyridoxal kinase | ATP + Pyridoxal -> ADP + H+ + Pyridoxal 5'-phosphate | cytosol | 2.7.1.35 | k141_30_1 or k141_43_30 | -
Pyridoxine 5-phosphate phosphatase | H2O + Pyridoxine 5'-phosphate -> Phosphate + Pyridoxine | cytosol | 3.1.3.74 | k141_47_17 | -
Pyridoxine kinase | ATP + Pyridoxine -> ADP + H+ + Pyridoxine 5'-phosphate | cytosol | 2.7.1.35 | k141_30_1 or k141_43_30 | -
Thiazole phosphate synthesis | ATP + L-Cysteine + 1-deoxy-D-xylulose 5-phosphate + L-Tyrosine -> 4-Hydroxy-benzyl alcohol + 4-Methyl-5-(2-phosphoethyl)-thiazole + L-Alanine + AMP + CO2 + H2O + H+ + Diphosphate | cytosol | - | k141_101_50 or k141_107_9 or k141_191_18 or k141_192_22 or k141_41_43 or (k141_101_50 and k141_192_22) or (k141_107_9 and k141_192_22) or (k141_191_16 and k141_41_49) or (k141_101_50 and k141_191_18 and k141_41_49) or (k141_101_50 and k141_191_16 and k141_191_18 and k141_191_19 and k141_41_49) or (k141_191_16 and k141_191_18 and k141_191_19 and k141_41_49 and k141_41_50) or (k141_101_50 and k141_191_16 and k141_191_17 and k141_191_18 and k141_191_19 and k141_41_49) | -
Thiamine-phosphate diphosphorylase | 2-Methyl-4-amino-5-hydroxymethylpyrimidine diphosphate + 4-Methyl-5-(2-phosphoethyl)-thiazole + H+ -> Diphosphate + Thiamin monophosphate | cytosol | 2.5.1.3 | k141_191_15 or k141_221_27 | -
Thiamine-phosphate kinase | ATP + Thiamin monophosphate -> ADP + Thiamine diphosphate | cytosol | 2.7.4.16 | k141_41_43 or k141_41_49 | -
Thiamin pyrophosphatase | H2O + Thiamine diphosphate -> H+ + Phosphate + Thiamin monophosphate | cytosol | 3.6.1.-, 3.6.1.15 | k141_148_103 or k141_188_75 | -
Biotin synthase (ala-L producing) | L-Cysteine + Dethiobiotin <-> L-Alanine + Biotin + 2 H+ | cytosol | - | k141_37_31 | -
Biotin synthase | Dethiobiotin + 2 Sulfur <-> Biotin + Hydrogen sulfide | cytosol | 2.8.1.6 | k141_37_31 | -
2-succinyl-5-enolpyruvyl-6-hydroxy-3-cyclohexene-1-carboxylate synthase | 2-Oxoglutarate + H+ + Isochorismate -> 2-succinyl-5-enolpyruvyl-6-hydroxy-3-cyclohexene-1-carboxylate + CO2 | cytosol | 2.2.1.9 | k141_110_8 | -
2-succinyl-6-hydroxy-2,4-cyclohexadiene 1-carboxylate synthase | 2-succinyl-5-enolpyruvyl-6-hydroxy-3-cyclohexene-1-carboxylate -> 2-Succinyl-6-hydroxy-2,4-cyclohexadiene-1-carboxylate + Pyruvate | cytosol | 4.2.99.20 | k141_110_8 or k141_110_9 | -
4-Hydroxy-L-threonine synthase | H2O + O-Phospho-4-hydroxy-L-threonine -> 4-Hydroxy-L-threonine + Phosphate | cytosol | 4.2.3.1 | k141_212_62 | -
4-Hydroxy-L-threonine kinase | 4-Hydroxy-L-threonine + ATP -> ADP + H+ + O-Phospho-4-hydroxy-L-threonine | cytosol | 2.7.1 | k141_212_61 | -
4-amino-4-deoxychorismate synthase | Chorismate + L-Glutamine -> 4-amino-4-deoxychorismate + L-Glutamate | cytosol | 2.6.1.85 | k141_36_23 or k141_97_151 or (k141_36_23 and k141_97_151) | -
4-aminobenzoate synthase | 4-amino-4-deoxychorismate -> 4-Aminobenzoate + H+ + Pyruvate | cytosol | 4.1.3.38 | k141_188_112 or k141_188_113 or k141_195_32 or k141_36_23 or k141_97_151 | -
Adenosyl cobinamide kinase | Adenosyl cobinamide + ATP -> Adenosyl cobinamide phosphate + ADP + H+ | cytosol | 2.7.1.156 | k141_17_6 or k141_188_103 | -
4-amino-2-methyl-5-phosphomethylpyrimidine synthetase | 5-amino-1-(5-phospho-D-ribosyl)imidazole + H2O + NAD+ -> 4-Amino-2-methyl-5-phosphomethylpyrimidine + 2 Formate + 3 H+ + NADH | cytosol | - | k141_191_14 | -
Phosphomethylpyrimidine kinase | 4-Amino-2-methyl-5-phosphomethylpyrimidine + ATP -> 2-Methyl-4-amino-5-hydroxymethylpyrimidine diphosphate + ADP | cytosol | 2.7.4.7 | k141_221_27 | -
2-Methyl-4-amino-5-hydroxymethylpyrimidine diphosphatase | 2-Methyl-4-amino-5-hydroxymethylpyrimidine diphosphate + H2O -> 4-Amino-2-methyl-5-phosphomethylpyrimidine + H+ + Phosphate | cytosol | - | k141_188_75 or k141_41_72 | -
Aspartate 1-decarboxylase | L-Aspartate + H+ -> Beta-Alanine + CO2 | cytosol | 4.1.1.11, 4.1.1.15 | k141_205_1 or k141_32_9 | -
Pantothenate synthase | Beta-Alanine + ATP + (R)-Pantoate -> AMP + H+ + (R)-Pantothenate + Diphosphate | cytosol | 6.3.2.1 | k141_32_7 | -
Pantothenate kinase | ATP + (R)-Pantothenate -> D-4'-Phosphopantothenate + ADP + H+ | cytosol | 2.7.1.33 | k141_25_2 | -
Phosphopantothenate-cysteine ligase | D-4'-Phosphopantothenate + CTP + L-Cysteine -> N-((R)-4-Phosphopantothenoyl)-L-cysteine + CMP + H+ + Diphosphate | cytosol | 6.3.2.5 | k141_218_45 | -
Phosphopantothenoylcysteine decarboxylase | N-((R)-4-Phosphopantothenoyl)-L-cysteine + H+ -> CO2 + Pantetheine 4'-phosphate | cytosol | 4.1.1.36 | k141_218_45 | -
Pantetheine-phosphate adenylyltransferase | ATP + H+ + Pantetheine 4'-phosphate -> Dephospho-CoA + Diphosphate | cytosol | 2.7.7.3 | k141_218_40 | -
Dephospho-CoA kinase | ATP + Dephospho-CoA -> ADP + CoA + H+ | cytosol | 2.7.1.24 | k141_32_36 | -
L-aspartate oxidase | L-Aspartate + Ubiquinone-8 -> H+ + Iminoaspartate + Ubiquinol-8 | cytosol | - | k141_101_95 | -
L-aspartate oxidase | L-Aspartate + Fumarate -> H+ + Iminoaspartate + Succinate | cytosol | 1.5.99 | k141_101_95 | -
L-aspartate oxidase | L-Aspartate + O2 -> Hydrogen peroxide + H+ + Iminoaspartate | cytosol | 1.4.3.16 | k141_101_95 | -
Biotin synthase | S-Adenosyl-L-methionine + Dethiobiotin + Sulfur -> Biotin + 5'-Deoxyadenosine + H+ + L-Methionine | cytosol | 2.8.1.6 | k141_37_31 | -
Chorismate pyruvate lyase | Chorismate -> 4-Hydroxybenzoate + Pyruvate | cytosol | 4.1.3.40 | k141_188_113 or k141_195_32 | -
Cob I yrinate a c diamide adenosyltransferase 1 | ATP + Cob-I-yrinate-a-c-diamide + H+ <-> Adenosyl-cobyrinate-a-c-diamide + Inorganic triphosphate | cytosol | - | k141_198_20 | -
Cob I yrinate a c diamide adenosyltransferase 2 | ATP + Cob-I-yrinate-a-c-diamide + H2O -> Adenosyl-cobyrinate-a-c-diamide + Phosphate + Diphosphate | cytosol | - | k141_30_34 | -
3,4-Dihydroxy-2-butanone-4-phosphate synthase | D-Ribulose 5-phosphate -> 3,4-dihydroxy-2-butanone 4-phosphate + Formate | cytosol | 4.1.99.12 | k141_181_25 or k141_198_30 | -
Riboflavin synthase | 4-(1-D-Ribitylamino)-5-aminouracil + 3,4-dihydroxy-2-butanone 4-phosphate -> 6,7-Dimethyl-8-(1-D-ribityl)lumazine + 2 H2O + Phosphate | cytosol | 2.5.1.78, 2.5.1.9 | k141_41_41 or k141_43_4 or (k141_41_41 and k141_43_4) | -
Riboflavin synthase | 2 6,7-Dimethyl-8-(1-D-ribityl)lumazine -> 4-(1-D-Ribitylamino)-5-aminouracil + Riboflavin C17H20N4O6 | cytosol | 2.5.1.9 | k141_41_41 or k141_43_4 or (k141_41_41 and k141_43_4) | -
Flavin reductase | H+ + NADPH + Riboflavin C17H20N4O6 -> NADP+ + Reduced riboflavin | cytosol | 1.5.1.30, 1.5.1.41 | k141_147_28 or (k141_194_15 and k141_194_16) | -
Flavin reductase (NAD) | H+ + NADH + Riboflavin C17H20N4O6 -> NAD+ + Reduced riboflavin | cytosol | 1.5.1.36, 1.5.1.41 | k141_147_28 | -
Riboflavin kinase | ATP + Riboflavin C17H20N4O6 -> ADP + FMN C17H19N4O9P + H+ | cytosol | 2.7.1.26 | k141_32_112 | -
FMN adenylyltransferase | ATP + FMN C17H19N4O9P + H+ -> FAD + Diphosphate | cytosol | 2.7.7.2 | k141_32_112 | -
FMN reductase | FMN C17H19N4O9P + H+ + NADH -> Reduced FMN + NAD+ | cytosol | 1.5.1.-, 1.5.1.36, 1.5.1.39, 1.5.1.41, 1.5.1.42 | k141_147_28 or k141_149_44 or k141_24_29 | -
FMN reductase | FMN C17H19N4O9P + H+ + NADPH -> Reduced FMN + NADP+ | cytosol | 1.5.1.-, 1.5.1.38, 1.5.1.39 | k141_147_28 or k141_24_29 or (k141_194_15 and k141_194_16) | -
2,3-dihydroxybenzoylserine hydrolase | 2,3-dihydroxybenzoylserine + H2O -> 2,3-Dihydroxybenzoate + L-Serine | cytosol | - | - | -
2,3-dihydro-2,3-dihydroxybenzoate dehydrogenase | 2,3-Dihydro-2,3-dihydroxybenzoate + NAD+ <-> 2,3-Dihydroxybenzoate + H+ + NADH | cytosol | 1.3.1.28 | k141_160_15 or k141_188_116 | -
2,3-dihydroxybenzoate adenylate synthase | 2,3-Dihydroxybenzoate + ATP + H+ -> (2,3-Dihydroxybenzoyl)adenylate + Diphosphate | cytosol | 2.7.7.58 | k141_160_13 | -
Enterochelin synthase | 3 (2,3-Dihydroxybenzoyl)adenylate + 3 L-seryl-AMP -> 6 AMP + Enterochelin + 10 H+ | cytosol | - | k141_160_1 | -
(L-seryl)adenylate synthase | ATP + H+ + L-Serine <-> Diphosphate + L-seryl-AMP | cytosol | - | k141_160_5 | -
Dihydromonapterin reductase | Dihydromonapterin + H+ + NADPH -> NADP+ + Tetrahydromonapterin | cytosol | - | k141_34_3 | -
DTBTST | 2 S-Adenosyl-L-methionine + Dethiobiotin + Sulfur -> Biotin + 2 5'-Deoxyadenosine + 2 L-Methionine | cytosol | - | k141_37_31 | -
1-Deoxy-D-xylulose kinase | ATP + 1-deoxy-D-xylulose -> ADP + 1-deoxy-D-xylulose 5-phosphate + H+ | cytosol | 2.7.1 | k141_172_31 | -
Erythrose 4-phosphate dehydrogenase | D-Erythrose 4-phosphate + H2O + NAD+ <-> 4-Phospho-D-erythronate + 2 H+ + NADH | cytosol | 1.2.1.72 | k141_107_108 or k141_148_65 | -
Erythronate 4-phosphate (4per) dehydrogenase | 4-Phospho-D-erythronate + NAD+ <-> H+ + NADH + 2-Oxo-3-hydroxy-4-phosphobutanoate | cytosol | 1.1.1.290 | k141_148_49 or k141_42_51 | -
FAD reductase | FAD + H+ + NADH -> FADH2 + NAD+ | cytosol | 1.5.1.36, 1.5.1.37, 1.5.1.45 | k141_147_28 | -
FAD reductase | FAD + H+ + NADPH -> FADH2 + NADP+ | cytosol | 1.5.1.30, 1.5.1.45 | k141_194_15 and k141_194_16 | -
GDP diphosphokinase | ATP + GDP -> AMP + H+ + Guanosine 3',5'-bis(diphosphate) | cytosol | 2.7.6.5 | k141_218_56 or k141_229_6 | -
Guanosine-3',5'-bis(diphosphate) 3'-diphosphatase | H2O + Guanosine 3',5'-bis(diphosphate) -> GDP + Diphosphate | cytosol | 3.1.7.2 | k141_218_56 or k141_229_3 | -
Glutathione hydralase (periplasmic) | Reduced glutathione + H2O -> Cys Gly + L-Glutamate | periplasm | 3.4.19.13 | k141_23_18 | -
GTP cyclohydrolase I | GTP + H2O -> 2-Amino-4-hydroxy-6-(erythro-1,2,3-trihydroxypropyl)dihydropteridine triphosphate + Formate + H+ | cytosol | 3.5.4.16 | k141_110_121 or k141_193_60 | -
Dihydroneopterin triphosphate pyrophosphatase | 2-Amino-4-hydroxy-6-(erythro-1,2,3-trihydroxypropyl)dihydropteridine triphosphate + H2O -> Dihydroneopterin monophosphate + H+ + Diphosphate | cytosol | 3.6.1.67 | k141_107_88 or k141_147_8 or k141_229_50 or k141_32_39 or k141_41_109 or k141_97_96 | -
Dihydroneopterin monophosphate dephosphorylase | Dihydroneopterin monophosphate + H2O -> Dihydroneopterin + Phosphate | cytosol | 3.6.1.- | k141_147_8 or k141_229_50 or k141_41_109 or k141_41_11 or k141_97_96 | -
Dihydroneopterin aldolase reversible | Dihydroneopterin <-> 6-hydroxymethyl dihydropterin + Glycolaldehyde | cytosol | 4.1.2.25 | k141_181_10 or k141_192_21 | -
6-hydroxymethyl-dihydropterin pyrophosphokinase | 6-hydroxymethyl dihydropterin + ATP -> 6-hydroxymethyl-dihydropterin pyrophosphate + AMP + H+ | cytosol | 2.7.6.3 | k141_193_60 or k141_52_41 | -
GTP cyclohydrolase II (25drapp) | GTP + 3 H2O -> 2,5-Diamino-6-(ribosylamino)-4-(3H)-pyrimidinone 5'-phosphate + Formate + 2 H+ + Diphosphate | cytosol | 3.5.4.25 | k141_181_25 or k141_198_30 | -
Diaminohydroxyphosphoribosylaminopryrimidine deaminase (25drapp) | 2,5-Diamino-6-(ribosylamino)-4-(3H)-pyrimidinone 5'-phosphate + H2O + H+ -> 5-Amino-6-(5'-phosphoribosylamino)uracil + Ammonium | cytosol | 3.5.4.26 | k141_41_40 | -
5-amino-6-(5-phosphoribosylamino)uracil reductase | 5-Amino-6-(5'-phosphoribosylamino)uracil + H+ + NADPH -> 5-Amino-6-(5'-phosphoribitylamino)uracil + NADP+ | cytosol | 1.1.1.193 | k141_41_40 | -
Pyrimidine phosphatase | 5-Amino-6-(5'-phosphoribitylamino)uracil + H2O -> 4-(1-D-Ribitylamino)-5-aminouracil + Phosphate | cytosol | 3.1.3.-, 3.1.3.104 | k141_161_44 or k141_192_40 or k141_195_6 or k141_41_41 | -
GTP diphosphokinase | ATP + GTP -> AMP + Guanosine 3'-diphosphate 5'-triphosphate + H+ | cytosol | 2.7.6.5 | k141_218_56 or k141_229_6 | -
Guanosine 3'-diphosphate 5'-triphosphate 3'-diphosphatase | Guanosine 3'-diphosphate 5'-triphosphate + H2O -> GTP + Diphosphate | cytosol | 3.1.7.2 | k141_218_56 or k141_229_3 | -
Guanosine-5'-triphosphate,3'-diphosphate diphosphatase | Guanosine 3'-diphosphate 5'-triphosphate + H2O -> H+ + Phosphate + Guanosine 3',5'-bis(diphosphate) | cytosol | 3.6.1.11, 3.6.1.40 | k141_101_21 or k141_161_14 | -
Hydroxyethylthiazole kinase | 4-Methyl-5-(2-hydroxyethyl)-thiazole + ATP -> 4-Methyl-5-(2-phosphoethyl)-thiazole + ADP + H+ | cytosol | 2.7.1.50 | k141_221_26 or k141_41_50 | -
Hydroxymethylpyrimidine kinase (ATP) | 4-Amino-5-hydroxymethyl-2-methylpyrimidine + ATP -> 4-Amino-2-methyl-5-phosphomethylpyrimidine + ADP + H+ | cytosol | 2.7.1.49 | k141_221_27 or k141_30_1 or k141_43_30 or k141_44_5 | -
Isochorismate synthase | Chorismate <-> Isochorismate | cytosol | 5.4.4.2 | k141_110_7 or k141_160_12 | -
Isochorismatase | H2O + Isochorismate -> 2,3-Dihydro-2,3-dihydroxybenzoate + Pyruvate | cytosol | 3.3.2.1 | k141_160_14 | -
Lipoate-ATP adenylate transferase | ATP + Lipoate + H+ -> Lipoyl-AMP + Diphosphate | cytosol | 2.7.7.63, 6.3.1.20 | k141_212_43 | -
Lipoyl-adenylate protein ligase | Lipoyl-AMP -> AMP + Lipoate (protein bound) | cytosol | - | k141_212_43 | -
L threonine kinase | ATP + L-Threonine -> ADP + H+ + L-Threonine O-3-phosphate | cytosol | 2.7.1.177 | k141_212_45 | -
L threonine phosphate decarboxylase | H+ + L-Threonine O-3-phosphate -> D-1-Aminopropan-2-ol O-phosphate + CO2 | cytosol | 4.1.1.81 | k141_221_100 | -
3-methyl-2-oxobutanoate hydroxymethyltransferase | 3-Methyl-2-oxobutanoate + H2O + 5,10-Methylenetetrahydrofolate -> 2-Dehydropantoate + 5,6,7,8-Tetrahydrofolate | cytosol | 2.1.2.11 | k141_32_6 | -
2-dehydropantoate 2-reductase | 2-Dehydropantoate + H+ + NADPH -> NADP+ + (R)-Pantoate | cytosol | 1.1.1.169 | k141_161_10 or k141_41_51 | -
NAD diphosphatase | H2O + NAD+ -> AMP + 2 H+ + NMN | cytosol | 3.6.1.22, 3.6.1.9 | k141_191_12 or k141_44_7 | -
Nicotinamide-nucleotide adenylyltransferase | ATP + H+ + NMN -> NAD+ + Diphosphate | cytosol | 2.7.7.1, 2.7.7.18 | k141_160_59 or k141_212_47 | -
Nicotinamide-nucleotide amidase | H2O + NMN -> Ammonium + Nicotinate D-ribonucleotide | cytosol | 3.5.1.42 | k141_39_65 | -
NMN nucleosidase | H2O + NMN -> H+ + Nicotinamide + Alpha-D-Ribose 5-phosphate | cytosol | 3.2.2.14 | k141_160_71 | -
Nicotinamidase | H2O + Nicotinamide -> Nicotinate + Ammonium | cytosol | 3.5.1.19 | k141_107_97 or k141_70_76 | -
Nicotinic acid mononucleotide pyrophosphorylase | ATP + H2O + Nicotinate + 5-Phospho-alpha-D-ribose 1-diphosphate -> ADP + Nicotinate D-ribonucleotide + Phosphate + Diphosphate | cytosol | 6.3.4.21 | k141_24_23 | -
NAD kinase | ATP + NAD+ -> ADP + H+ + NADP+ | cytosol | 2.7.1.23 | k141_39_17 | -
NAD synthase (nh3) | ATP + Deamino-NAD+ + Ammonium -> AMP + H+ + NAD+ + Diphosphate | cytosol | 6.3.1.5, 6.3.5.1 | k141_107_69 | -
Nmn hydrolysis | H2O + NMN -> Phosphate + N Ribosylnicotinamide | extracellular space | 3.1.3.-, 3.1.3.5 | k141_194_14 | -
Pyridoxamine kinase | ATP + Pyridoxamine -> ADP + H+ + Pyridoxamine 5'-phosphate | cytosol | 2.7.1.35 | k141_30_1 or k141_43_30 | -
Ribosylnicotinamide kinase | ATP + N Ribosylnicotinamide -> ADP + H+ + NMN | cytosol | 2.7.1.22 | k141_212_47 | -
Thiamine kinase | ATP + Thiamin -> ADP + H+ + Thiamin monophosphate | cytosol | 2.7.1.89 | k141_188_103 | -
Tyrosine lyase | S-Adenosyl-L-methionine + NADPH + L-Tyrosine -> P-Cresol + 5'-Deoxyadenosine + Dehydroglycine + H+ + L-Methionine + NADP+ | cytosol | 4.1.99.19 | k141_191_18 | -
Fe(III) reduction | FADH2 + 2 Iron (Fe3+) -> FAD + 2 Fe2+ + 2 H+ | cytosol | - | k141_147_28 | -
Iron-sulfur cluster repair | [3Fe-4S] damaged iron-sulfur cluster + Fe2+ -> [4Fe-4S] iron-sulfur cluster | cytosol | - | k141_209_81 | -
Iron-sulfur cluster damage (nitrous oxide, spontaneous) | 2 [4Fe-4S] iron-sulfur cluster + 2 H+ + 2 Nitric oxide -> 2 [3Fe-4S] damaged iron-sulfur cluster + 2 Iron (Fe3+) + H2O + Nitrous oxide | cytosol | - | none (spontaneous) | -

Genes: k141_188_75, k141_41_72, k141_206_13, k141_206_14, k141_212_61, k141_212_62, k141_193_43, k141_188_112, k141_188_113, k141_195_32, k141_36_23, k141_97_151, k141_17_6, k141_188_103, k141_101_72, k141_55_33, k141_147_19, k141_191_14, k141_41_40, k141_205_1, k141_32_9, k141_101_95, k141_37_31, k141_188_23, k141_198_20, k141_30_34, k141_148_104, k141_30_19, k141_149_104, k141_181_25, k141_198_30, k141_160_15, k141_188_116, k141_160_13, k141_229_47, k141_30_9, k141_32_88, k141_34_3, k141_52_41, k141_42_46, k141_195_33, k141_149_38, k141_42_42, k141_110_10, k141_107_15, k141_125_35, k141_181_10, k141_192_21, k141_41_47, k141_52_31, k141_24_3, k141_32_108, k141_147_8, k141_229_50, k141_41_109, k141_41_11, k141_97_96, k141_107_88, k141_32_39, k141_32_36, k141_161_10, k141_41_51, k141_193_30, k141_41_46, k141_172_31, k141_107_108, k141_148_65, k141_160_1, k141_147_28, k141_194_15, k141_194_16, k141_98_13, k141_30_14, k141_41_100, k141_70_84, k141_209_81, k141_32_112, k141_149_44, k141_24_29, k141_193_48, k141_218_56, k141_229_6, k141_229_3, k141_39_58, k141_188_21, k141_160_90, k141_93_4, k141_193_29, k141_149_6, k141_218_17, k141_84_19, k141_43_13, k141_23_18, k141_148_96, k141_110_121, k141_193_60, k141_101_21, k141_161_14, k141_41_54, k141_221_26, k141_41_50, k141_161_37, k141_221_27, k141_30_1, k141_43_30, k141_44_5, k141_110_7, k141_160_12, k141_160_14, k141_148_26, k141_218_12, k141_212_43, k141_212_45, k141_101_35, k141_39_113, k141_39_114, k141_32_6, k141_191_12, k141_44_7, k141_39_17, k141_107_69, k141_24_23, k141_160_59, k141_212_47, k141_39_65, k141_160_71, k141_194_14, k141_107_97, k141_70_76, k141_32_31, k141_186_5, k141_55_69, k141_147_27, k141_147_21, k141_148_43, k141_110_8, k141_32_7, k141_43_28, k141_32_84, k141_101_85, k141_47_17, k141_148_49, k141_42_51, k141_161_44, k141_192_40, k141_195_6, k141_41_41, k141_25_2, k141_98_3, k141_218_45, k141_147_34, k141_188_19, k141_218_40, k141_147_12, k141_160_84, k141_47_1, k141_43_4, k141_160_5, k141_110_120, k141_98_14, k141_110_9, k141_36_31, k141_110_12, k141_32_99, k141_110_11, k141_148_103, k141_221_100, k141_101_50, k141_107_9, k141_191_18, k141_192_22, k141_41_43, k141_191_16, k141_41_49, k141_191_19, k141_191_17, k141_191_15, k141_161_35, k141_161_36, k141_191_11